Reactions with no subsystem in Bifidobacterium angulatum DSM 20098 JCM 7096
Subsystem of EMBL GEMs Bifidobacterium angulatum DSM 20098 JCM 7096, a genome-scale metabolic model of Bifidobacterium angulatum DSM 20098 JCM 7096. It holds 10 reactions and 6 genes.

1. Carboxylic acid dissociation
   H+ + Bicarbonate <=> Carbonic acid  (cytosol)

2. 2-hydroxyhepta-2,4-diene-1,7-dioate isomerase
   2-Hydroxyhepta-2-4-dienedioate <=> 2-Oxohept-3-ene-1,7-dioate  (cytosol)

3. Acetohydroxy acid isomeroreductase, EC 1.1.1.86
   (S)-2-Acetolactate + H+ + NADPH => (R)-2,3-Dihydroxy-3-methylbutanoate + NADP+  (cytosol)
   Genes: ilvC [WP_003825420_1] or ilvC [WP_003825422_1]

4. 3-ketoacyl-CoA thiolase, EC 2.3.1.9
   3-Oxododecanoyl-CoA + CoA => Acetyl-CoA + Decanoyl-CoA (n-C10:0CoA)  (cytosol)

5. Nicotinate phosphoribosyltransferase
   Nicotinate D-ribonucleotide + Diphosphate <=> H+ + Nicotinate + 5-Phospho-alpha-D-ribose 1-diphosphate  (cytosol)
   Genes: BBAG_RS01025 [WP_033509029_1]

6. Phosphoglycerate kinase
   3-Phospho-D-glyceroyl phosphate + ADP <=> 3-Phospho-D-glycerate + ATP  (cytosol)
   Genes: BBAG_RS03770 [WP_003826271_1]

7. Phosphoglycerate mutase, EC 5.4.2.12
   3-Phospho-D-glycerate <=> D-Glycerate 2-phosphate  (cytosol)
   Genes: BBAG_RS04955 [WP_003826671_1]

8. PPGKr, EC 3.1.3.9
   D-Glucose 6-phosphate + H2O => D-Glucose + Phosphate  (cytosol)
   Genes: ppgK [WP_003826912_1]

9. Phosphonate hydrogenase (periplasm)
   H2O + Phosphonate => H2 + Phosphate  (periplasm)
   Genes: WP_081443786.1

10. Biomass reaction
   0.000215957 10-Formyltetrahydrofolate + 0.497466 L-Alanine + 0.000215957 S-Adenosyl-L-methionine + 0.286451 L-Arginine + 0.233442 L-Asparagine + 0.233442 L-Aspartate + 52.4155 ATP + 0.00504062 Calcium + 0.00504062 Chloride + 0.000557809 CoA + 9.68419e-05 Co2+ + 0.129292 CTP + 0.000686609 Cu2+ + 0.0886878 L-Cysteine + 0.0253397 DATP + 0.0261638 DCTP + 0.0261638 DGTP + 0.0253397 DTTP + 0.000215957 FAD + 0.00650293 Fe2+ + 0.00756142 Fe3+ + 0.254849 L-Glutamine + 0.254849 L-Glutamate + 0.59329 Glycine + 0.208303 GTP + 47.0666 H2O + 0.0917461 L-Histidine + 0.281354 L-Isoleucine + 0.189029 Potassium + 0.436303 L-Leucine + 0.332324 L-Lysine + 0.148832 L-Methionine + 0.00840103 Magnesium + 0.000215957 5,10-Methylenetetrahydrofolate + 0.000669178 Mn2+ + 9.68419e-05 Menaquinol 8 + 0.00177318 NAD+ + 0.000432883 NADP+ + 0.179414 L-Phenylalanine + 0.214074 L-Proline + 0.000215957 Pyridoxal 5'-phosphate + 0.000215957 Riboflavin + 0.208977 L-Serine + 0.004201 Sulfate + 0.000215957 5,6,7,8-Tetrahydrofolate + 0.000215957 Thiamine diphosphate + 0.245675 L-Threonine + 0.0550478 L-Tryptophan + 0.133541 L-Tyrosine + 0.0968419 Undecaprenyl-diphospho-N-acetylmuramoyl-(N-acetylglucosamine)-L-ala-D-glu-meso-2,6-diaminopimeloyl-D-ala-D-ala + 0.139553 UTP + 0.409798 L-Valine + 0.000330231 Zinc => 52.2462 ADP + 52.2462 H+ + 52.242 Phosphate + 0.749462 Diphosphate  (cytosol)